# Cardiolipin Biosynthesis CL(18:1(9Z)/20:5(5Z,8Z,11Z,14Z,17Z)/14:0/16:1(9Z)) (SMP0215717, PW217410)

Organism: Homo sapiens
Category: Metabolite Pathway / Metabolic

## Description
Cardiolipin (CL) is an important component of the inner mitochondrial membrane where it constitutes about 20% of the total lipid composition. It is essential for the optimal function of numerous enzymes that are involved in mitochondrial energy metabolism (Wikipedia). Cardiolipin biosynthesis occurs mainly in the mitochondria, but there also exists an alternative synthesis route for CDP-diacylglycerol that takes place in the endoplasmic reticulum. This second route may supplement this pathway. All membrane-localized enzymes are coloured dark green in the image. First, dihydroxyacetone phosphate (or glycerone phosphate) from glycolysis is used by the cytosolic enzyme glycerol-3-phosphate dehydrogenase [NAD(+)] to synthesize sn-glycerol 3-phosphate. Second, the mitochondrial outer membrane enzyme glycerol-3-phosphate acyltransferase esterifies an acyl-group to the sn-1 position of sn-glycerol 3-phosphate to form 1-acyl-sn-glycerol 3-phosphate (lysophosphatidic acid or LPA). Third, the enzyme 1-acyl-sn-glycerol-3-phosphate acyltransferase converts LPA into phosphatidic acid (PA or 1,2-diacyl-sn-glycerol 3-phosphate) by esterifying an acyl-group to the sn-2 position of the glycerol backbone. PA is then transferred to the inner mitochondrial membrane to continue cardiolipin synthesis. Fourth, magnesium-dependent phosphatidate cytidylyltransferase catalyzes the conversion of PA into CDP-diacylglycerol. Fifth, CDP-diacylglycerol--glycerol-3-phosphate 3-phosphatidyltransferase synthesizes phosphatidylglycerophosphate (PGP). Sixth, phosphatidylglycerophosphatase and protein-tyrosine phosphatase dephosphorylates PGP to form phosphatidylglycerol (PG). Last, cardiolipin synthase catalyzes the synthesis of cardiolipin by transferring a phosphatidyl group from a second CDP-diacylglycerol to PG. It requires a divalent metal cation cofactor.

## Proteins
Glycerol-3-phosphate dehydrogenase [NAD(+)], cytoplasmic (GPD1, P21695); 1-Acyl-sn-glycerol-3-phosphate acyltransferase epsilon (AGPAT5, Q9NUQ2); Phosphatidate cytidylyltransferase 2 (CDS2, O95674); CDP-diacylglycerol--glycerol-3-phosphate 3-phosphatidyltransferase, mitochondrial (PGS1, Q32NB8); Phosphatidylglycerophosphatase and protein-tyrosine phosphatase 1 (PTPMT1, Q8WUK0); Cardiolipin synthase (CRLS1, Q9UJA2); Glycerol-3-phosphate acyltransferase

## Genes in the diagram
GPAM

## Metabolites
CDP-DG(14:0/16:1(9Z)); CDP-DG(18:1(9Z)/20:5(5Z,8Z,11Z,14Z,17Z)); Coenzyme A; Cytidine monophosphate; Cytidine triphosphate; Dihydroxyacetone phosphate; Eicosapentaenoyl-CoA; Glycerol 3-phosphate; Hydrogen Ion; LysoPA(18:1(9Z)/0:0); NAD; NADH; Oleoyl-CoA; PA(18:1(9Z)/20:5(5Z,8Z,11Z,14Z,17Z)); PG(16:0/16:0); PGP(18:1(9Z)/20:5(5Z,8Z,11Z,14Z,17Z)); Phosphate; Pyrophosphate; Water

## Reactions among these elements
1. Dihydroxyacetone phosphate + NADH => Glycerol 3-phosphate + NAD; catalyst: Glycerol-3-phosphate dehydrogenase [NAD(+)], cytoplasmic (GPD1)
2. CDP-DG(18:1(9Z)/20:5(5Z,8Z,11Z,14Z,17Z)) + Glycerol 3-phosphate => PGP(18:1(9Z)/20:5(5Z,8Z,11Z,14Z,17Z)) + Cytidine monophosphate; catalyst: CDP-diacylglycerol--glycerol-3-phosphate 3-phosphatidyltransferase, mitochondrial
3. Oleoyl-CoA + Glycerol 3-phosphate => Coenzyme A + LysoPA(18:1(9Z)/0:0); catalyst: Glycerol-3-phosphate acyltransferase (GPAM), glycerol-3-phosphate acyltransferase
4. LysoPA(18:1(9Z)/0:0) + Eicosapentaenoyl-CoA => Coenzyme A + PA(18:1(9Z)/20:5(5Z,8Z,11Z,14Z,17Z)); catalyst: 1-Acyl-sn-glycerol-3-phosphate acyltransferase epsilon

## References
PMID 16678169, PMID 21173190, PMID 22409430, PMID 18238778, PMID 16460752, PMID 24549054, PMID 7772607, PMID 14702039, PMID 17974005